One subsystem of Model Exported from COBRA Toolbox (qLSLab/integrate), a genome-scale metabolic model of an organism or community that the file does not name: 21 reactions and 22 genes.
The model file names no subsystems; reactions are grouped by the subsystem or pathway that their identifiers have in BiGG, VMH, KEGG or MetaCyc, so a group may be only a fragment of its pathway.

1. ACLY, EC 2.3.3.8, 4.1.3.6
   citratec + ATPc + CoAc => acetylCoAc + OAAc + ADPc + Pic  (cytoplasm)
   Genes: HGNC:115

2. MDH1, EC 1.1.1.299, 1.1.1.37
   OAAc + NADHc + Hc => malatec + NADc  (cytoplasm)
   Genes: HGNC:6970 or HGNC:17836

3. MDH1, EC 1.1.1.299, 1.1.1.37
   malatec + NADc => OAAc + NADHc + Hc  (cytoplasm)
   Genes: HGNC:6970 or HGNC:17836

4. FH2, EC 4.2.1.2
   malatec => fumaratec + H2Oc  (cytoplasm)
   Genes: HGNC:3700

5. FH2, EC 4.2.1.2
   fumaratec + H2Oc => malatec  (cytoplasm)
   Genes: HGNC:3700

6. cACO, EC 4.2.1.3
   citratec => isocitratec  (cytoplasm)
   Genes: HGNC:117

7. IDH1, EC 1.1.1.42
   isocitratec + NADPc => AKGc + CO2c + NADPHc  (cytoplasm)
   Genes: HGNC:5382

8. CS, EC 2.3.3.1, 2.3.3.16, 2.3.3.3
   acetylCoAm + OAAm + H2Om => citratem + CoAm + Hm  (mitochondrion)
   Genes: HGNC:2422

9. mACO, EC 4.2.1.3
   citratem => isocitratem  (mitochondrion)
   Genes: HGNC:118 or HGNC:117

10. IDH3, EC 1.1.1.286, 1.1.1.41
   isocitratem + NADm => AKGm + NADHm + CO2m  (mitochondrion)
   Genes: HGNC:5386 and HGNC:5385 and HGNC:5384

11. AKGDH, EC 1.2.1.52, 1.2.4.2, 1.8.1.4
   AKGm + CoAm + NADm => succinylCoAm + NADHm + CO2m  (mitochondrion)
   Genes: HGNC:2898 and HGNC:8124 and HGNC:2911

12. IDH2, EC 1.1.1.42
   AKGm + CO2m + NADPHm => isocitratem + NADPm  (mitochondrion)
   Genes: HGNC:5383

13. IDH2, EC 1.1.1.42
   isocitratem + NADPm => AKGm + CO2m + NADPHm  (mitochondrion)
   Genes: HGNC:5383

14. mACO, EC 4.2.1.3
   isocitratem => citratem  (mitochondrion)
   Genes: HGNC:118 or HGNC:117

15. MDH2, EC 1.1.1.299, 1.1.1.37
   OAAm + NADHm + Hm => malatem + NADm  (mitochondrion)
   Genes: HGNC:6971

16. MDH2, EC 1.1.1.299, 1.1.1.37
   malatem + NADm => OAAm + NADHm + Hm  (mitochondrion)
   Genes: HGNC:6971

17. FH1, EC 4.2.1.2
   malatem => fumaratem + H2Om  (mitochondrion)
   Genes: HGNC:3700

18. FH1, EC 4.2.1.2
   fumaratem + H2Om => malatem  (mitochondrion)
   Genes: HGNC:3700

19. SCS, EC 6.2.1.4
   succinylCoAm + Pim + GDPm => succinatem + CoAm + GTPm  (mitochondrion)
   Genes: HGNC:11449 and HGNC:11450

20. SCS, EC 6.2.1.4
   succinatem + CoAm + GTPm => succinylCoAm + Pim + GDPm  (mitochondrion)
   Genes: HGNC:11449 and HGNC:11450

21. SDH, EC 1.3.5.1
   succinatem + FADm => fumaratem + FADH2m  (mitochondrion)
   Genes: HGNC:10680 and HGNC:10681 and HGNC:10682 and HGNC:10683

Genes: HGNC:2422, HGNC:118, HGNC:117, HGNC:5386, HGNC:5385, HGNC:5384, HGNC:5383, HGNC:2898, HGNC:8124, HGNC:2911, HGNC:11449, HGNC:11450, HGNC:10680, HGNC:10681, HGNC:10682, HGNC:10683, HGNC:3700, HGNC:6971, HGNC:115, HGNC:6970, HGNC:17836, HGNC:5382

Subsystem: Citric Acid Cycle